Propanoate metabolism in Lacticaseibacillus rhamnosus
Subsystem of Lactobacillus rhamnosus PEL6 (Tjmoutinho/Lactobacillus), a genome-scale metabolic model of Lacticaseibacillus rhamnosus. It holds 8 reactions and 11 genes.
The model file names no subsystems; reactions are grouped by the subsystem or pathway that their identifiers have in BiGG, VMH, KEGG or MetaCyc, so a group may be only a fragment of its pathway.

- Pyruvate + D-methylmalonyl-CoA <-> Oxaloacetate + Propionyl-CoA in the cytosol. (S)-2-Methyl-3-oxopropanoyl-CoA:pyruvate carboxyltransferase (EC 2.1.3.1), encoded by 1457396_._3_._peg_._158.
- Pyruvate + Malonyl-CoA <-> Acetyl-CoA + Oxaloacetate in the cytosol. Malonyl-CoA:pyruvate carboxytransferase (EC 2.1.3.1), encoded by 1457396_._3_._peg_._158.
- CoA + 2-Oxobutyrate <-> Formate + Propionyl-CoA in the cytosol. propanoyl-CoA:formate C-propanoyltransferase (EC 2.3.1.-, 2.3.1.54), encoded by 1457396_._3_._peg_._120.
- Phosphate + Propionyl-CoA <-> CoA + Propionyl phosphate in the cytosol. propanoyl-CoA:phosphate propanoyltransferase (EC 2.3.1.-, 2.3.1.222, 2.3.1.8), encoded by 1457396_._3_._peg_._2779.
- ATP + Propionate <-> ADP + Propionyl phosphate in the cytosol. ATP:propanoate phosphotransferase (EC 2.7.2.1, 2.7.2.15), encoded by 1457396_._3_._peg_._1374 or 1457396_._3_._peg_._2605.
- NADP + CoA + 3-Oxopropanoate <-> NADPH + H+ + Malonyl-CoA in the cytosol. 3-oxopropanoate:NADP+ oxidoreductase (CoA-malonylating) (EC 1.2.1.-, 1.2.1.18, 1.2.1.75), encoded by 1457396_._3_._peg_._934.
- H2O + D-methylmalonyl-CoA <-> CoA + H+ + Methylmalonate in the cytosol. (S)-Methylmalonyl-CoA hydrolase (EC 3.1.2.17), encoded by 1457396_._3_._peg_._2342.
- NAD + 2-Hydroxybutyrate <-> NADH + H+ + 2-Oxobutyrate in the cytosol. 2-Hydroxybutyrate:NAD+ oxidoreductase (EC 1.1.1.27), encoded by 1457396_._3_._peg_._22 or 1457396_._3_._peg_._447 or 1457396_._3_._peg_._518 or 1457396_._3_._peg_._895.